One subsystem of Path2Models BMID000000142209, a genome-scale metabolic model of Shimwellia blattae (strain ATCC 29907 / DSM 4481 / JCM 1650 / NBRC 105725 / CDC 9005-74): 3 reactions and 1 gene.
The model assigns no subsystems; reactions are grouped by the KEGG pathway of their KEGG reaction, so a group may be only a fragment of its pathway. Arrows are two-way because the pipeline did not curate directions.

1. D-Arginine:2-oxoglutarate aminotransferase, EC 2.6.1.21
   D-argininium(1+) + a 2-oxocarboxylate ⇌ 5-guanidino-2-oxopentanoate + a D-amino acid  (intracellular)
   Genes: EBL_c15640

2. D-Ornithine:2-oxoglutarate aminotransferase, EC 2.6.1.21
   D-ornithinium(1+) + a 2-oxocarboxylate ⇌ 5-amino-2-oxopentanoic acid zwitterion + a D-amino acid  (intracellular)
   Genes: EBL_c15640

3. D-Ornithine:oxygen oxidoreductase (deaminating), EC 1.4.3.3
   NH4(+) + 5-amino-2-oxopentanoic acid zwitterion + hydrogen peroxide ⇌ D-ornithinium(1+) + H2O + dioxygen  (intracellular)
   Genes: EBL_c15640

Subsystem: D-Arginine and D-ornithine metabolism